Medicago_truncatula_SEED_model (dengxiao01/model_contorl): Cyanoamino acid metabolism
Organism: Medicago truncatula
3 reactions and 3 genes.
The model file names no subsystems; reactions are grouped by the subsystem or pathway that their identifiers have in BiGG, VMH, KEGG or MetaCyc, so a group may be only a fragment of its pathway.

reaction | equation | compartment | EC | gene rule | PMID
rxn00937_m0: L asparagine hydro lyase 3 cyanoalanine forming m0 | L-Asparagine <=> H2O + L-3-Cyanoalanine | mitochondria_0 | 4.2.1.65 | Medtr4g052390.1 or Medtr4g052380.1 | -
rxn00343_m0: 3-Cyano-L-alanine aminohydrolase | 2 H2O + L-3-Cyanoalanine => NH3 + L-Aspartate | mitochondria_0 | 3.5.5.4 | Medtr4g052390.1 or Medtr4g052380.1 | -
rxn02516_m0: L-cysteine hydrogen-sulfide-lyase (adding HCN) | L-Cysteine + HCN <=> H+ + H2S + L-3-Cyanoalanine | mitochondria_0 | 4.4.1.9 | Medtr7g078070.1 | -

Genes: Medtr4g052390.1, Medtr4g052380.1, Medtr7g078070.1